Sulfur cycle - Staphylococcus equorum
KEGG pathway seqo01320
Organism: Staphylococcus equorum (Prokaryotes > Bacteria > Bacilli > Staphylococcus)
The steps and any description are KEGG's general ones. This genome's genes are matched to them by orthology.
Only part of this genome's gene assignments is listed here.
Class: Pathway map

## Assimilatory sulfate reduction, sulfate => H2S (module M00176, complete in this genome)
(1) Sulfate => Adenylyl sulfate. ATP + Sulfate <=> Diphosphate + Adenylyl sulfate (R00529, EC 2.7.7.4). Catalysed by sulfate adenylyltransferase: SE1039_00960.
(2) Adenylyl sulfate => 3'-Phosphoadenylyl sulfate. ATP + Adenylyl sulfate <=> ADP + 3'-Phosphoadenylyl sulfate (R00509, EC 2.7.1.25). Catalysed by adenylylsulfate kinase: SE1039_00970.
(3) 3'-Phosphoadenylyl sulfate => Sulfite. Thioredoxin + 3'-Phosphoadenylyl sulfate <=> Thioredoxin disulfide + Sulfite + Adenosine 3',5'-bisphosphate (R02021, EC 1.8.4.8). Catalysed by phosphoadenosine phosphosulfate reductase: SE1039_00890.
(4) Sulfite => Hydrogen sulfide. Hydrogen sulfide + 3 NADP+ + 3 H2O <=> Sulfite + 3 NADPH + 3 H+ (R00858, EC 1.8.1.2). Catalysed by sulfite reductase (NADPH) flavoprotein alpha-component: SE1039_00780, SE1039_00900; sulfite reductase (NADPH) hemoprotein beta-component: SE1039_00910.

## Further reactions
* Hydrogen sulfide => L-Cysteine. O-Acetyl-L-serine + Hydrogen sulfide <=> L-Cysteine + Acetate (R00897, EC 2.5.1.47). Catalysed by cysteine synthase: SE1039_02690.

## Modules complete in this genome
* Cysteine biosynthesis, serine => cysteine (M00021)
* Assimilatory sulfate reduction, sulfate => H2S (M00176)
